EMBL GEMs Acinetobacter guillouiae NIPH 991: Murein Biosynthesis
Organism: Acinetobacter guillouiae NIPH 991
11 reactions and 8 genes.
The model file names no subsystems; reactions are grouped by the subsystem or pathway that their identifiers have in BiGG, VMH, KEGG or MetaCyc, so a group may be only a fragment of its pathway.

reaction | equation | compartment | EC | gene rule | PMID
MDDCP5pp: Murein D,D-carboxypeptidase (murein5p3p) (periplasm) | H2O + Two linked disacharide pentapeptide and tripeptide murein units (uncrosslinked, middle of chain) → D-Alanine + Two linked disacharide tetrapeptide and tripeptide murein units (uncrosslinked, middle of chain) | periplasm | 3.4.16.4 | WP_004820709.1 or WP_016539611.1 | -
MPTG: Murein polymerizing transglycosylase | 2 Undecaprenyl-diphospho-N-acetylmuramoyl-(N-acetylglucosamine)-L-ala-D-glu-meso-2,6-diaminopimeloyl-D-ala-D-ala [cytosol] → 2 H+ [cytosol] + 2 Undecaprenyl diphosphate [cytosol] + Two linked disacharide pentapeptide murein units (uncrosslinked, middle of chain) [periplasm] | several | - | WP_004816659.1 or WP_004823260.1 or mrcB or (WP_004816659.1 and WP_004823620.1) or (WP_004823620.1 and mrcB) | -
MCTP1App: Murein crosslinking transpeptidase 1A:(A2pm->D-ala) (periplasm) | Two linked disacharide pentapeptide murein units (uncrosslinked, middle of chain) → D-Alanine + Two disacharide linked murein units, pentapeptide crosslinked tetrapeptide (A2pm->D-ala) (middle of chain) | periplasm | - | ftsI or WP_004816659.1 or WP_004823190.1 or mrcB | -
MDDCP1pp: Murein D,D-carboxypeptidase (murein5px4p) (periplasm) | H2O + Two disacharide linked murein units, pentapeptide crosslinked tetrapeptide (A2pm->D-ala) (middle of chain) → D-Alanine + Two disacharide linked murein units, tetrapeptide corsslinked tetrapeptide (A2pm->D-ala) (middle of chain) | periplasm | 3.4.16.4 | WP_004820709.1 or WP_016539611.1 | -
MCTP1Bpp: Murein crosslinking transpeptidase 1B:(A2pm->A2pm) (periplasm) | Two linked disacharide pentapeptide murein units (uncrosslinked, middle of chain) → D-Alanyl-D-alanine + Two disacharide linked murein units, pentapeptide corsslinked tripeptide (A2pm->A2pm) (middle of chain) | periplasm | - | WP_004816659.1 or mrcB | -
MLDCP3App: Murein L,D-carboxypeptidase (murein5px3p) (periplasm) | H2O + Two disacharide linked murein units, pentapeptide corsslinked tripeptide (A2pm->A2pm) (middle of chain) → D-Alanyl-D-alanine + Two disacharide linked murein units, tripeptide crosslinked tripeptide (A2pm->A2pm) (middle of chain) | periplasm | 3.4.17.13 | - | -
MDDCP3pp: Murein D,D-carboxypeptidase (murein5p5p) (periplasm) | H2O + Two linked disacharide pentapeptide murein units (uncrosslinked, middle of chain) → D-Alanine + Two linked disacharide pentapeptide and tetrapeptide murein units (uncrosslinked, middle of chain) | periplasm | 3.4.16.4 | WP_004820709.1 or WP_016539611.1 | -
MDDCP4pp: Murein D,D-carboxypeptidase (murein5p4p) (periplasm) | H2O + Two linked disacharide pentapeptide and tetrapeptide murein units (uncrosslinked, middle of chain) → D-Alanine + Two linked disacharide tetrapeptide murein units (uncrosslinked, middle of chain) | periplasm | 3.4.16.4 | WP_004820709.1 or WP_016539611.1 | -
MPTG2: Murein polymerizing transglycosylase 2 (three linked units) | Undecaprenyl-diphospho-N-acetylmuramoyl-(N-acetylglucosamine)-L-ala-D-glu-meso-2,6-diaminopimeloyl-D-ala-D-ala [cytosol] + Two linked disacharide pentapeptide murein units (uncrosslinked, middle of chain) [periplasm] → H+ [cytosol] + Undecaprenyl diphosphate [cytosol] + Three linked disacharide pentapeptide murein units (uncrosslinked, middle of chain) [periplasm] | several | - | WP_004816659.1 or WP_004823260.1 or mrcB or (WP_004816659.1 and WP_004823620.1) or (WP_004823620.1 and mrcB) | -
MCTP2App: Murein crosslinking transpeptidase 1A:(A2pm->D-ala) (periplasm) | Three linked disacharide pentapeptide murein units (uncrosslinked, middle of chain) → 2 D-Alanine + Three disacharide linked murein units (pentapeptide crosslinked tetrapeptide (A2pm->D-ala) tetrapeptide corsslinked tetrapeptide (A2pm->D-ala)) (middle of chain) | periplasm | - | ftsI or WP_004816659.1 or WP_004823190.1 or mrcB | -
MDDCP2pp: Murein D,D-carboxypeptidase (murein5px4px4p) (periplasm) | H2O + Three disacharide linked murein units (pentapeptide crosslinked tetrapeptide (A2pm->D-ala) tetrapeptide corsslinked tetrapeptide (A2pm->D-ala)) (middle of chain) → D-Alanine + Three disacharide linked murein units (tetrapeptide crosslinked tetrapeptide (A2pm->D-ala) & tetrapeptide corsslinked tetrapeptide (A2pm->D-ala)) (middle of chain) | periplasm | 3.4.16.4 | WP_004820709.1 or WP_016539611.1 | -

Genes: ftsI, WP_004816659.1, WP_004823190.1, mrcB, WP_004820709.1, WP_016539611.1, WP_004823260.1, WP_004823620.1